Listeria_monocytogenes_SLCC_2378 (opencobra/cobratoolbox): genome-scale metabolic model of Listeria monocytogenes
File Listeria_monocytogenes_SLCC_2378.mat in the GitHub repository opencobra/cobratoolbox.
Stefania Magnusdottir, Almut Heinken, Laura Kutt, Dmitry Ravcheev, Eugen Bauer, Ines Thiele

The model has 1317 reactions, 1100 metabolites and 826 genes. Metabolites by compartment: cytosol 960, extracellular space 140.

Subsystems (reactions, genes):
- Glycerophospholipid metabolism: 164, 19
- Exchange/demand reaction: 153, 111
- Transport, extracellular: 145, 162
- Fatty acid synthesis: 132, 8
- Cell wall biosynthesis: 63, 31
- Nucleotide interconversion: 61, 26
- Valine, leucine, and isoleucine metabolism: 34, 18
- Vitamin B12 metabolism: 33, 22
- Glycolysis/gluconeogenesis: 30, 37
- Folate metabolism: 26, 16
- Pyrimidine synthesis: 25, 15
- Arginine and Proline Metabolism: 24, 21
- Methionine and cysteine metabolism: 19, 15
- Fatty acid oxidation: 19, 5
- Glycine, serine, alanine and threonine metabolism: 19, 20
- Peptide metabolism: 18, 2
- Starch and sucrose metabolism: 17, 17
- Pyruvate metabolism: 16, 25
- Ubiquinone and other terpenoid-quinone biosynthesis: 16, 9
- NAD metabolism: 16, 12
- Pentose phosphate pathway: 16, 30
- Terpenoid backbone biosynthesis: 15, 12
- Histidine metabolism: 12, 12
- Citric acid cycle: 11, 7
- Purine synthesis: 11, 12
- Aminosugar metabolism: 11, 20
- Phenylalanine metabolism: 11, 13
- Pyrimidine catabolism: 11, 5
- CoA synthesis: 10, 10
- Alanine and aspartate metabolism: 10, 15
- Heme synthesis: 10, 11
- Inositol phosphate metabolism: 9, 6
- Tryptophan metabolism: 9, 8
- Energy metabolism: 9, 25
- Glyoxylate and dicarboxylate metabolism: 9, 4
- Purine catabolism: 8, 7
- Lysine metabolism: 8, 7
- Fructose and mannose metabolism: 8, 10
- Urea cycle: 7, 4
- Glutamate metabolism: 7, 8
- Vitamin B2 metabolism: 7, 11
- Galactose metabolism: 7, 6
- Propanoate metabolism: 5, 9
- Butanoate metabolism: 5, 3
- Squalene and cholesterol synthesis: 5, 5
- Vitamin B6 metabolism: 4, 5
- Pentose and glucuronate interconversions: 4, 9
- Nucleotide salvage pathway: 4, 4
- Glutathione metabolism: 4, 6
- Bile acid metabolism: 4, 1
- Thiamine metabolism: 4, 6
- Cholesterol metabolism: 3, 5
- Tyrosine metabolism: 3, 3
- ROS detoxification: 3, 4
- Unassigned: 3, 3
- Biotin metabolism: 2, 3
- Oxidative phosphorylation: 2, 1
- tRNA Charging: 2, 2
- Benzoate degradation: 1, 1
- beta-Alanine metabolism: 1, 1
- Aminobenzoate degradation: 1, 1
- N-glycan synthesis: 1, 1
- Lipopolysaccharide biosynthesis: 1, 1
- Tetrahydrobiopterin metabolism: 1, 1
- Miscellaneous: 1, 0
- Biosynthesis of siderophore group nonribosomal peptides: 1, 1
- Lipoate metabolism: 1, 2
- Naphthalene degradation: 1, 1
- Plant polysaccharide degradation: 1, 2
- Others: 1, 1
- Sulfur metabolism: 1, 3
- Reactions with no subsystem: 1, 0

Biomass reaction biomass205: 37.16 Water + 0.0079397 Nicotinamide adenine dinucleotide phosphate + 0.0079397 acyl carrier protein + 0.0079397 Coenzyme A + 0.0079397 Thiamine diphosphate + 0.0079397 S-Adenosyl-L-methionine + 41.2914 ATP + 0.0079397 Nicotinamide adenine dinucleotide + 0.042403 GTP + 0.26101 L-glutamate(1-) + 0.26101 L-glutamine + 0.013437 dTTP + 0.026124 CTP + 0.013437 dATP + 0.013437 dCTP + 0.013437 dGTP + 0.0079397 Adenosylcobalamin + 0.14833 L-aspartate(1-) + 0.0079397 Putrescine + 0.0079397 10-Formyltetrahydrofolate + 0.0079397 5,6,7,8-Tetrahydrofolate + 0.26756 L-alanine + 0.40933 Glycine + 0.081948 L-histidine + 0.34746 L-leucine + 0.18684 L-threonine + 0.0079397 2-Demethylmenaquinone 8 + 0.0079397 Menaquinone 8 + 0.056954 L-cysteine + 0.1934 L-argininium(1+) + 0.14833 L-asparagine + 0.0079397 calcium(2+) + 0.0079397 potassium + 0.0085871 Phosphatidylglycerol (dioctadecanoyl, n-C18:0) + 0.0085871 cardiolipin (tetraoctadecanoyl, n-C18:0) + 0.0085871 Phosphatidylglycerol (14-methyl-hexadecanoyl, anteiso-C17) + 0.0085871 cardiolipin (14-methyl-hexadecanoyl, anteiso-C17) + 0.0085871 Phosphatidylglycerol (15-methyl-hexadecanoyl, iso-C17) + 0.0085871 cardiolipin (15-methyl-hexadecanoyl, iso-C17) + 0.0079397 Co2+ + 0.028225 UTP + 0.0079397 Ubiquinone-8 + 0.0079397 Cu2+ + 0.0079397 Flavin adenine dinucleotide oxidized + 0.3237 L-lysinium(1+) + 0.0079397 Fe2+ + 0.0079397 Protoheme + 0.0079397 Fe3+ + 0.21675 L-serine + 0.1135 L-methionine + 0.0079397 Reduced glutathione + 0.17619 L-phenylalanine + 0.16103 L-proline + 0.11104 L-tyrosine + 0.27043 L-isoleucine + 0.0018061 Undecaprenyl diphosphate + 0.0079397 5-Methyltetrahydrofolate + 0.0079397 magnesium + 0.0079397 Mn2+ + 0.0018061 Peptidoglycan polymer (n subunits) + 0.0079397 Pyridoxal 5'-phosphate + 0.0085871 phosphatidylethanolamine (dioctadecanoyl, n-C18:0) + 0.0085871 Phosphatidylethanolamine (14-methyl-hexadecanoyl, anteiso-C17) + 0.0085871 Phosphatidylethanolamine (15-methyl-hexadecanoyl, iso-C17) + 0.0079397 Riboflavin + 0.0079397 Siroheme + 0.0079397 sulfate + 0.0079397 Spermidine + 0.0018061 Stearoyllipoteichoic acid (n=24), linked, unsubstituted + 0.0018061 Anteisoheptadecanoyllipoteichoic acid (n=24), linked, unsubstituted + 0.0018061 Isoheptadecanoyllipoteichoic acid (n=24), linked, unsubstituted + 0.0018061 Stearoyllipoteichoic acid (n=24), linked, glucose substituted + 0.0018061 Anteisoheptadecanoyllipoteichoic acid (n=24), linked, glucose substituted + 0.0018061 Isoheptadecanoyllipoteichoic acid (n=24), linked, glucose substituted + 0.0018061 Stearoyllipoteichoic acid (n=24), linked, D-alanine substituted + 0.0018061 Anteisoheptadecanoyllipoteichoic acid (n=24), linked, D-alanine substituted + 0.0018061 Isoheptadecanoyllipoteichoic acid (n=24), linked, D-alanine substituted + 0.0018061 minor teichoic acid (acetylgalactosamine glucose phosphate, n=30) + 0.0018061 Stearoyllipoteichoic acid (n=24), linked, N-acetyl-D-glucosamine + 0.0018061 Anteisoheptadecanoyllipoteichoic acid (n=24), linked, N-acetyl-D-glucosamine + 0.0018061 Isoheptadecanoyllipoteichoic acid (n=24), linked, N-acetyl-D-glucosamine + 0.0018061 glycerol teichoic acid (n=45), linked, D-ala substituted + 0.0018061 glycerol teichoic acid (n=45), linked, glucose substituted + 0.0018061 glycerol teichoic acid (n=45), linked, unsubstituted + 0.054496 L-tryptophan + 0.30772 L-valine + 0.0079397 Zinc + DNA replication + Protein biosynthesis + 0.0079397 Chloride + RNA transcription => 41.257 proton + 41.2491 hydrogenphosphate + 0.18489 Diphosphate + 41.257 ADP + 0.0079397 apoprotein + 0.0079397 Cobinamide + Produced biomass + 0.0079397 5,6-Dimethylbenzimidazole + 0.0072242 Peptidoglycan polymer (n-1 subunits)